One subsystem of Gut microbiome atlas model msp_1525, a genome-scale metabolic model of [Clostridium] hylemonae (metagenomic species pangenome msp_1525): 4 reactions.
The model file names no subsystems; reactions are grouped by the subsystem or pathway that their identifiers have in BiGG, VMH, KEGG or MetaCyc, so a group may be only a fragment of its pathway.

reaction | equation | compartment | EC | gene rule | PMID
beta-Aminopropion aldehyde:NAD+ oxidoreductase | H2O + NAD + 3-Aminopropanal -> NADH + 2 H+ + beta-Alanine | cytosol | 1.2.1.3 | - | -
(R)-Pantoate:beta-alanine ligase (AMP-forming) | ATP + beta-Alanine + Pantoate -> PPi + AMP + PAN | cytosol | 6.3.2.1 | - | -
3-Hydroxypropionyl-CoA hydro-lyase | 3-Hydroxypropanoyl-CoA <-> H2O + Acrylyl-CoA | cytosol | 4.2.1.17 | - | -
Propanoyl-CoA:(acceptor) 2,3-oxidoreductase | Acrylyl-CoA + FADH2 -> FAD + Propionyl-CoA | cytosol | 1.3.99.3 | - | -

Subsystem: beta-Alanine metabolism